One subsystem of Gut microbiome atlas model msp_0145, a genome-scale metabolic model of Parasutterella excrementihominis (metagenomic species pangenome msp_0145): 5 reactions.
The model file names no subsystems; reactions are grouped by the subsystem or pathway that their identifiers have in BiGG, VMH, KEGG or MetaCyc, so a group may be only a fragment of its pathway.

1. Carbonic acid hydro-lyase, EC 4.2.1.1
   H+ + H2CO3 ⇌ H2O + CO2  (cytosol)

2. Nitrile aminohydrolase, EC 3.5.5.1, 3.5.5.2, 3.5.5.5, 3.5.5.7
   2 H2O + R-CN ⇌ NH3 + Carboxylic acid  (cytosol)

3. ATP:carbamate phosphotransferase, EC 2.7.2.2
   ADP + Carbamoylphosphate → ATP + H+ + Carbamate  (cytosol)

4. ammonia:ferricytochrome-c oxidoreductase, EC 1.7.2.2
   2 H2O + NH3 + 6 Cytochrome c3+ → 8 H+ + Nitrite + 6 Cytochrome c2+  (cytosol)

5. ethylnitronate:oxygen 2-oxidoreductase (nitrite-forming), EC 1.13.12.16
   O2 + FMNH2 + Ethylnitronate → H2O + FMN + Acetaldehyde + Nitrite  (cytosol)

Subsystem: Nitrogen metabolism